AGORA2 Escherichia coli NCCP15657: Methionine and cysteine metabolism
Organism: Escherichia coli NCCP15657
29 reactions and 39 genes.

1. homoserine O-succinyltransferase, EC 2.3.1.46
   L-homoserine + Succinyl-CoA => CoA + O-Succinyl-L-homoserine  (cytosol)
   Genes: 1169863.3.4745.peg

2. O-succinylhomoserine lyase reversible, EC 4.2.99.9
   L-cysteine + O-Succinyl-L-homoserine <=> L-cystathionine + H+ + Succinate  (cytosol)
   Genes: WAK_RS0106220 or WP_001352864.1

3. cystathionine b-lyase, EC 4.4.1.8
   L-cystathionine + H2O => L-homocysteine + Ammonium + Pyruvate  (cytosol)
   Genes: 1169863.3.2821_18.peg

4. Cystathionine Beta-Synthase, EC 4.2.1.22
   L-homocysteine + L-serine => L-cystathionine + H2O  (cytosol)
   Genes: 1169863.3.2217_5.peg or 1169863.3.2224_7.peg

5. Methionine Synthase, EC 2.1.1.13
   5-Methyltetrahydrofolate + L-homocysteine => H+ + L-methionine + 5,6,7,8-Tetrahydrofolate  (cytosol)
   Genes: 1169863.3.4751.peg

6. Methionine Adenosyltransferase, EC 2.5.1.6
   ATP + H2O + L-methionine => S-Adenosyl-L-methionine + phosphate + Diphosphate  (cytosol)
   Genes: WAK_RS1000000128045 or WAK_RS0113650

7. Methyltransferase, EC 2.1.1.-
   5 Methyltetrahydropteroyltri L glutamate + S-Adenosyl-L-homocysteine + H+ <=> S-Adenosyl-L-methionine + Tetrahydropteroyltri L glutamate  (cytosol)
   Genes: WP_000153984.1 or WAK_RS0107910

8. S-adenosyl-L-methionine:(S)-coclaurine-N-methyltransferase
   S-Adenosyl-L-methionine + (S)-Coclaurine <=> S-Adenosyl-L-homocysteine + H+ + (S)-N-Methylcoclaurine  (cytosol)
   Genes: WP_001286566.1 or WAK_RS0100345

9. S-adenosylhomocysteine nucleosidase reversible, EC 3.2.2.9
   S-Adenosyl-L-homocysteine + H2O <=> Adenine + S-Ribosyl-L-homocysteine  (cytosol)
   Genes: WAK_RS0103135 and WAK_RS0103135

10. S-ribosylhomocysteine cleavage enzyme, EC 4.4.1.21
   S-Ribosyl-L-homocysteine => 4,5-dihydroxy-2,3-pentanedione + L-homocysteine  (cytosol)
   Genes: WAK_RS0112250 or WP_001130211.1

11. 5 methyltetrahydropteroyltriglutamate homocysteine S methyltransferase, EC 2.1.1.14
   5 Methyltetrahydropteroyltri L glutamate + L-homocysteine => L-methionine + Tetrahydropteroyltri L glutamate  (cytosol)
   Genes: 1169863.3.1579_18.peg

12. methionine g lyase, EC 4.4.1.11
   H2O + L-methionine => 2-Oxobutanoate + Methanethiol + Ammonium  (cytosol)
   Genes: WAK_RS0105920

13. O-succinylhomoserine lyase (elimination), reversible, EC 4.2.99.9
   H2O + O-Succinyl-L-homoserine <=> 2-Oxobutanoate + H+ + Ammonium + Succinate  (cytosol)
   Genes: WAK_RS0106220 or WP_001352864.1

14. L-methionine methanethiol-lyase
   L-methionine <=> 2-Aminobut-2-enoate + Methanethiol  (cytosol)
   Genes: WAK_RS0105920

15. L-methionine-S-oxide reductase, reversible, EC 1.8.4.13, 1.8.4.14
   L-Methionine Sulfoxide + Reduced thioredoxin <=> H2O + L-methionine + Oxidized thioredoxin  (cytosol)
   Genes: WAK_RS0101250

16. cysteine synthase (Thiosulfate), EC 2.5.1.47
   O-Acetyl-L-serine + Reduced thioredoxin + thiosulfate(2-) <=> Acetate + L-cysteine + H+ + Sulfite + Oxidized thioredoxin  (cytosol)
   Genes: WAK_RS0111065

17. Cysteine Desulfhydrase, EC 4.4.1.1
   L-cysteine + H2O => Hydrogen sulfide + Ammonium + Pyruvate  (cytosol)
   Genes: WP_000763931.1 or WAK_RS0114045

18. cysteine synthase, EC 2.5.1.47
   O-Acetyl-L-serine + Hydrogen sulfide => Acetate + L-cysteine + H+  (cytosol)
   Genes: 1169863.3.2217_5.peg or 1169863.3.2224_7.peg

19. Cysteine Transaminase, EC 2.6.1.1, 2.6.1.3
   2-Oxoglutarate + L-cysteine <=> L-glutamate + 3-mercaptopyruvate  (cytosol)
   Genes: WP_000612057.1

20. 2-keto-4-methylthiobutyrate transamination, EC 2.6.1.5, 2.6.1.57
   2-keto-4-methylthiobutyrate + L-glutamate => 2-Oxoglutarate + L-methionine  (cytosol)
   Genes: WAK_RS0119500

21. 3-Mercaptopyruvate:Cyanide Sulfurtransferase, EC 2.8.1.2
   3-mercaptopyruvate + Sulfite => Pyruvate + thiosulfate(2-)  (cytosol)
   Genes: WAK_RS0120350 or WP_000951213.1

22. 3-sulfolactate bisulfite-lyase
   3-Sulfolactate <=> H+ + Pyruvate + Sulfite  (cytosol)
   Genes: WAK_RS0104495 or WP_001237797.1

23. 3-Mercaptolactate:NAD+ Oxidoreductase, EC 1.1.1.27
   3-Mercaptolactate + NAD+ <=> H+ + 3-mercaptopyruvate + NADH  (cytosol)
   Genes: WAK_RS0106475

24. 3-Mercaptopyruvate Sulfurtransferase, EC 2.8.1.2
   hydrogen cyanide + 3-mercaptopyruvate => H+ + Pyruvate + thiocyanate  (cytosol)
   Genes: WP_000951213.1 or WAK_RS0120350

25. O-Acetyl-L-homoserine succinate-lyase (adding cysteine), EC 2.5.1.48
   O-Acetyl-L-homoserine + L-cysteine => Acetate + L-cystathionine + H+  (cytosol)
   Genes: 1169863.3.1261.peg

26. S-adenosyl-L-methionine:S-adenosyl-L-methionine 3-amino-3-carboxypropyltransferase
   3 S-Adenosyl-L-methionine <=> 3 5-Methylthioadenosine + 4 H+ + Nicotianamine  (cytosol)
   Genes: WAK_RS0111065

27. RE3009C
   Phosphoadenosine phosphosulfate + Reduced thioredoxin => 2 H+ + adenosine 3,5-bismonophosphate(4-) + Sulfite + Oxidized thioredoxin  (cytosol)
   Genes: (WAK_RS0112670 and unknown gene) or (WP_000526474.1 or WP_000213028.1)

28. Serine acetyltransferase (EC 2.3.1.30)
   Acetyl-CoA + L-serine => O-Acetyl-L-serine + CoA  (cytosol)
   Genes: 1169863.3.1309_1.peg or 1169863.3.454_1.peg

29. L-Serine Ammonia-Lyase Ec:4.3.1.17
   L-serine => Ammonium + Pyruvate  (cytosol)
   Genes: WP_000622115.1 or ((WAK_RS0105335 or WAK_RS0114545 or WAK_RS0112855) and (WAK_RS0114545 or WAK_RS0112855 or WAK_RS0105335))